reduced_model_S30 (LewisLabUCSD/iCHO3K): SQUALENE AND CHOLESTEROL SYNTHESIS
Organism: an organism or community that the file does not name
6 reactions and 7 genes.

reaction | equation | compartment | EC | gene rule | PMID
Desmosterol Reductase | H+ + NADPH + desmosterol; 3beta-cholesta-5,24-dien-3-ol => NADP+ + chsterol c | endoplasmic reticulum | - | Dhcr24 | -
Hydroxymethylglutaryl CoA reductase (ir) in cytosol | 2 H+ + 2 NADPH + hydroxymethylglutaryl coa c27h39n7o20p3s <=> 2 NADP+ + CoA + (r)-mevalonate; 3,5-dihydroxy-3-methylvaleric acid | cytosol | - | Hmgcr | -
mevalonate kinase (atp) cytosol | atp c10h12n5o13p3 + (r)-mevalonate; 3,5-dihydroxy-3-methylvaleric acid => H+ + adp c10h12n5o10p2 + r 5 phosphomevalonate c6h10o7p | cytosol | - | Mvk | -
phosphomevalonate kinase, cytosol | atp c10h12n5o13p3 + r 5 phosphomevalonate c6h10o7p => adp c10h12n5o10p2 + r 5 diphosphomevalonate c6h10o10p2 | cytosol | - | Pmvk | -
diphosphomevalonate decarboxylase, cytosol | atp c10h12n5o13p3 + r 5 diphosphomevalonate c6h10o10p2 => co2 + phosphate + adp c10h12n5o10p2 + isopentenyl diphosphate | cytosol | - | Mvd | -
isopentenyl-diphosphate D-isomerase | isopentenyl diphosphate <=> dimethylallyl diphosphate | cytosol | 5.3.3.2 | Idi2 or Idi1 | -